unknown_taxon_SEED_model (freiburgermsu/CommScores): Alanine, aspartate and glutamate metabolism
Organism: an organism or community that the file does not name
21 reactions and 57 genes.
The model file names no subsystems; reactions are grouped by the subsystem or pathway that their identifiers have in BiGG, VMH, KEGG or MetaCyc, so a group may be only a fragment of its pathway.

1. L-Alanine:glyoxylate aminotransferase (rxn00272_c0), EC 2.6.1.44
   L-Alanine + Glyoxalate <-> Pyruvate + Glycine  (cytosol)
   Genes: PAg1_S5_assembly.RAST.CDS.20

2. L-Alanine:2-oxoglutarate aminotransferase (rxn00191_c0), EC 2.6.1.2
   2-Oxoglutarate + L-Alanine <-> Pyruvate + L-Glutamate  (cytosol)
   Genes: (PAg1_S5_assembly.RAST.CDS.2548 or PAg1_S5_assembly.RAST.CDS.2548_mRNA) or (PAg1_S5_assembly.RAST.CDS.2628 or PAg1_S5_assembly.RAST.CDS.2628_mRNA)

3. L glutamine D fructose 6 phosphate isomerase deaminating (rxn00555_c0), EC 2.6.1.16
   L-Glutamine + D-fructose-6-phosphate <-> L-Glutamate + D-Glucosamine phosphate  (cytosol)
   Genes: PAg1_S5_assembly.RAST.CDS.3885 or PAg1_S5_assembly.RAST.CDS.3885_mRNA

4. L-Glutamate:NAD+ oxidoreductase (deaminating) (rxn00182_c0), EC 1.4.1.2, 1.4.1.3, 1.4.1.4
   H2O + NAD + L-Glutamate <-> NADH + NH3 + 2-Oxoglutarate + H+  (cytosol)
   Genes: PAg1_S5_assembly.RAST.CDS.2076

5. 4-Aminobutanoate:2-oxoglutarate aminotransferase (rxn01204_c0), EC 2.6.1.19
   2-Oxoglutarate + GABA <-> L-Glutamate + 4-Oxobutanoate  (cytosol)
   Genes: PAg1_S5_assembly.RAST.CDS.2214 or PAg1_S5_assembly.RAST.CDS.2214_mRNA or PAg1_S5_assembly.RAST.CDS.4111 or PAg1_S5_assembly.RAST.CDS.4111_mRNA

6. L-Glutamate:ammonia ligase (ADP-forming) (rxn00187_c0), EC 6.3.1.2
   ATP + NH3 + L-Glutamate -> ADP + Phosphate + L-Glutamine + H+  (cytosol)
   Genes: PAg1_S5_assembly.RAST.CDS.4370 or PAg1_S5_assembly.RAST.CDS.4370_mRNA

7. L-aspartate:L-glutamine amido-ligase (AMP-forming) (rxn00416_c0), EC 6.3.5.4
   H2O + ATP + L-Aspartate + L-Glutamine -> PPi + AMP + L-Glutamate + 2 H+ + L-Asparagine  (cytosol)
   Genes: PAg1_S5_assembly.RAST.CDS.371 or PAg1_S5_assembly.RAST.CDS.371_mRNA

8. L-Glutamate:NADP+ oxidoreductase (deaminating) (rxn00184_c0), EC 1.4.1.3, 1.4.1.4
   H2O + NADP + L-Glutamate <-> NADPH + NH3 + 2-Oxoglutarate + H+  (cytosol)
   Genes: PAg1_S5_assembly.RAST.CDS.2076 or (PAg1_S5_assembly.RAST.CDS.1851 or PAg1_S5_assembly.RAST.CDS.1851_mRNA or PAg1_S5_assembly.RAST.CDS.3900 or PAg1_S5_assembly.RAST.CDS.3900_mRNA)

9. L-Aspartate:2-oxoglutarate aminotransferase (rxn00260_c0), EC 2.6.1.1
   2-Oxoglutarate + L-Aspartate <-> L-Glutamate + Oxaloacetate  (cytosol)
   Genes: (PAg1_S5_assembly.RAST.CDS.1263 or PAg1_S5_assembly.RAST.CDS.1263_mRNA or PAg1_S5_assembly.RAST.CDS.1695 or PAg1_S5_assembly.RAST.CDS.2595 or PAg1_S5_assembly.RAST.CDS.344 or PAg1_S5_assembly.RAST.CDS.3442 or PAg1_S5_assembly.RAST.CDS.607 or PAg1_S5_assembly.RAST.CDS.607_mRNA) or (PAg1_S5_assembly.RAST.CDS.1988 or PAg1_S5_assembly.RAST.CDS.1988_mRNA)

10. L-Glutamate:NADP+ oxidoreductase (transaminating) (rxn00085_c0), EC 1.4.1.13
   NADP + 2 L-Glutamate <-> NADPH + 2-Oxoglutarate + L-Glutamine + H+  (cytosol)
   Genes: PAg1_S5_assembly.RAST.CDS.1851 or PAg1_S5_assembly.RAST.CDS.1851_mRNA or PAg1_S5_assembly.RAST.CDS.3900 or PAg1_S5_assembly.RAST.CDS.3900_mRNA

11. L-Glutamine amidohydrolase (rxn00189_c0), EC 3.5.1.2, 3.5.1.38, 6.3.5.4
   H2O + L-Glutamine -> NH3 + L-Glutamate  (cytosol)
   Genes: (PAg1_S5_assembly.RAST.CDS.2480 or PAg1_S5_assembly.RAST.CDS.2480_mRNA) and (PAg1_S5_assembly.RAST.CDS.1624 or PAg1_S5_assembly.RAST.CDS.1624_mRNA) and (PAg1_S5_assembly.RAST.CDS.1625 or PAg1_S5_assembly.RAST.CDS.1625_mRNA)

12. S 1 pyrroline 5 carboxylate NADP plus oxidoreductase (rxn00504_c0), EC 1.5.1.12
   2 H2O + NADP + 1-Pyrroline-5-carboxylate <-> NADPH + L-Glutamate + H+  (cytosol)
   Genes: PAg1_S5_assembly.RAST.CDS.3987

13. L-Asparagine amidohydrolase (rxn00342_c0), EC 3.5.1.1, 3.5.1.38
   H2O + L-Asparagine -> NH3 + L-Aspartate  (cytosol)
   Genes: PAg1_S5_assembly.RAST.CDS.1397 or PAg1_S5_assembly.RAST.CDS.1397_mRNA

14. L-Aspartic acid:oxygen oxidoreductase (deaminating) (rxn00262_c0), EC 1.4.3.16, 1.4.3.2
   H2O + O2 + L-Aspartate -> NH3 + H2O2 + Oxaloacetate  (cytosol)
   Genes: PAg1_S5_assembly.RAST.CDS.3549 or PAg1_S5_assembly.RAST.CDS.3549_mRNA

15. aspartate racemase (rxn00348_c0), EC 5.1.1.13
   L-Aspartate <-> D-Aspartate  (cytosol)
   Genes: PAg1_S5_assembly.RAST.CDS.2294 or PAg1_S5_assembly.RAST.CDS.2294_mRNA

16. L-Citrulline:L-aspartate ligase (AMP-forming) (rxn01434_c0), EC 6.3.4.5
   ATP + L-Aspartate + Citrulline -> PPi + AMP + 2 H+ + L-Argininosuccinate  (cytosol)
   Genes: PAg1_S5_assembly.RAST.CDS.4278 or PAg1_S5_assembly.RAST.CDS.4278_mRNA

17. 2 Nomega L argininosuccinate arginine lyase fumarate forming (rxn00802_c0), EC 4.3.2.1
   L-Argininosuccinate <-> L-Arginine + Fumarate  (cytosol)
   Genes: PAg1_S5_assembly.RAST.CDS.4277 or PAg1_S5_assembly.RAST.CDS.4277_mRNA

18. L-Aspartate ammonia-lyase (rxn00347_c0), EC 3.5.1.38, 4.3.1.1
   L-Aspartate <-> NH3 + Fumarate  (cytosol)
   Genes: PAg1_S5_assembly.RAST.CDS.1872 or PAg1_S5_assembly.RAST.CDS.1872_mRNA

19. Succinate-semialdehyde:NADP+ oxidoreductase (rxn00509_c0), EC 1.2.1.16, 1.2.1.79
   H2O + NADP + 4-Oxobutanoate -> NADPH + Succinate + 2 H+  (cytosol)
   Genes: PAg1_S5_assembly.RAST.CDS.4123 or PAg1_S5_assembly.RAST.CDS.4123_mRNA or PAg1_S5_assembly.RAST.CDS.4483 or PAg1_S5_assembly.RAST.CDS.4483_mRNA

20. Succinate-semialdehyde:NAD+ oxidoreductase (rxn00508_c0), EC 1.2.1.16, 1.2.1.24
   H2O + NAD + 4-Oxobutanoate -> NADH + Succinate + 2 H+  (cytosol)
   Genes: PAg1_S5_assembly.RAST.CDS.2323 or PAg1_S5_assembly.RAST.CDS.647

21. Carbon dioxide ammonia ligase ADP forming carbamate phosphorylating (rxn00113_c0), EC 6.3.4.16, 6.3.4.16-
   H2O + 2 ATP + CO2 + NH3 -> 2 ADP + Phosphate + 3 H+ + Carbamoylphosphate  (cytosol)
   Genes: PAg1_S5_assembly.RAST.CDS.4413 or PAg1_S5_assembly.RAST.CDS.4413_mRNA